Cysteine Metabolism in Mus musculus
Subsystem of iMM1415 (ImNotaGit/MTA), a genome-scale metabolic model of Mus musculus. It holds 19 reactions and 9 genes.

1. 2-Aminoacrylate sulfotransferase (2AMACSULT)
   2-Aminoacrylate + NADPH + 3'-Phosphoadenylyl sulfate → L-Cysteate + NADP+ + Adenosine 3',5'-bisphosphate  (cytosol)

2. L-Cysteate:2-oxoglutarate aminotransferase (LCYSTAT), EC 2.6.1.1
   L-Cysteate + 2-Oxoglutarate ⇌ 3-Sulfopyruvate + L-Glutamate  (cytosol)
   Genes: Got1

3. L-sulfolactate dehydrogenase (NAD+) (SLDx), EC 1.1.1.310
   NAD+ + Sl L c ⇌ 3-Sulfopyruvate + H+ + NADH  (cytosol)
   Genes: Mdh1 or Mdh1b

4. Cysteine transaminase (CYSTA), EC 2.6.1.1, 2.6.1.3
   2-Oxoglutarate + L-Cysteine ⇌ L-Glutamate + Mercaptopyruvate  (cytosol)
   Genes: Got1

5. 3-mercaptopyruvate sulfurtransferase (MCPST), EC 2.8.1.2
   Hydrogen cyanide + Mercaptopyruvate → H+ + Pyruvate + Thiocyanate  (cytosol)
   Genes: Mpst

6. 3-sulfino-alanine transaminase (irreversible) (3SALATAi), EC 2.6.1.1
   3-Sulfino-L-alanine + 2-Oxoglutarate + H+ → 3-Sulfinopyruvate + L-Glutamate  (cytosol)
   Genes: Got1

7. 3-sulfinopyruvate hydrolase (spotaneous reaction) (3SPYRSP), EC 3.13.1
   3-Sulfinopyruvate + H2O → H+ + Pyruvate + Sulfite  (cytosol)

8. Sulfite oxidase (SULFOX), EC 1.8.2.1
   H2O [cytosol] + Sulfite [cytosol] + 2 Ferricytochrome c [mitochondrion] → 2 H+ [cytosol] + Sulfate [cytosol] + 2 Ferrocytochrome C [mitochondrion]
   Genes: Suox

9. 3-sulfino-alanine transaminase (irreversible), mitochondrial (3SALATAim), EC 2.6.1.1
   3-Sulfino-L-alanine + 2-Oxoglutarate + H+ → 3-Sulfinopyruvate + L-Glutamate  (mitochondrion)
   Genes: Got2

10. 3-sulfinopyruvate hydrolase (spotaneous reaction), mitochondrial (3SPYRSPm), EC 3.13.1
   3-Sulfinopyruvate + H2O → H+ + Pyruvate + Sulfite  (mitochondrion)

11. L-Cysteine:2-oxoglutarate aminotransferase (CYSTAm), EC 2.6.1.1, 2.6.1.3
   2-Oxoglutarate + L-Cysteine ⇌ L-Glutamate + Mercaptopyruvate  (mitochondrion)
   Genes: Got2

12. Aspartate aminotransferase, cysteate forming, mitochondria (LCYSTATm), EC 2.6.1.1
   L-Cysteate + 2-Oxoglutarate ⇌ 3-Sulfopyruvate + L-Glutamate  (mitochondrion)
   Genes: Got2

13. L-sulfolactate dehydrogenase (NAD+), mitochondrial (SLDxm), EC 1.1.1.310
   NAD+ + Sl L c ⇌ 3-Sulfopyruvate + H+ + NADH  (mitochondrion)
   Genes: Mdh2

14. Cyanide sulfurtransferase, mitochondrial (CYANSTm), EC 2.8.1.1
   Hydrogen cyanide + Thiosulfate → H+ + Sulfite + Thiocyanate  (mitochondrion)
   Genes: Tst

15. Glutathione:cystine oxidoreductase (CYSGLTH), EC 1.8.4.4
   L Cystine C6H12N2O4S2 + 2 Reduced glutathione ⇌ 2 L-Cysteine + Oxidized glutathione  (cytosol)

16. 3-mercaptolactate:cysteine reductase (MCLACCYSR)
   L-Cysteine + 3-Mercaptolactate + NAD+ → H+ + 3-mercaptolactate-cysteine disulfide + NADH  (cytosol)

17. L-Cystine Lysteine-lyase (deaminating) (CYSLYSL), EC 4.4.1.1, 4.4.1.8, 4.4.1.
   L Cystine C6H12N2O4S2 + H2O → Ammonium + Pyruvate + Thiocysteine  (cytosol)

18. Cystathionine g lyase (CYSTGL), EC 4.4.1.1
   L-Cystathionine + H2O → 2-Oxobutanoate + L-Cysteine + Ammonium  (cytosol)
   Genes: Cth or Cth

19. L-sulfolactate transport (cytosol to extracellular) (SLDt)
   Sl L c [cytosol] → Sl L c [extracellular space]

Genes: Got1, Got2, Tst, Cth, Mpst, Mdh1, Mdh1b, Mdh2, Suox